M_pneumoniae_iJW145 (Nikku03/cell): Glycerophospholipid metabolism
Organism: Mycoplasmoides pneumoniae M129
8 reactions and 6 genes.
The model file names no subsystems; reactions are grouped by the subsystem or pathway that their identifiers have in BiGG, VMH, KEGG or MetaCyc, so a group may be only a fragment of its pathway.

reaction | equation | compartment | EC | gene rule | PMID
RR00662: sn-Glycero-3-phosphocholine glycerophosphohydrolase | sn-Glycero-3-phosphocholine + H2O <-> Choline + H+ + sn-Glycerol 3-phosphate | cytosol | - | MPN420 | -
RR00521: sn-Glycerol-3-phosphate:oxygen 2-oxidoreductase | Oxygen + sn-Glycerol 3-phosphate <-> H2O2 + Dihydroxyacetone phosphate | cytosol | - | MPN051 | -
IR09827: phosphatidylglycerophosphate synthase | CDP-diacylglycerol (Mpn) + sn-Glycerol 3-phosphate -> Phosphatidyl Glycerol-3-Phosphate (Mpn) + H+ + CMP | cytosol | - | MPN253 | -
IR09828: phosphatidylglycerophosphatase | Phosphatidyl Glycerol-3-Phosphate (Mpn) + H2O -> Phosphatidyl Glycerol (Mpn) + Orthophosphate | cytosol | - | - | -
IR09829: cardiolipin synthase (Mpn) | CDP-diacylglycerol (Mpn) + Phosphatidyl Glycerol (Mpn) -> Cardiolipin (Mpn) + H+ + CMP | cytosol | - | - | -
IR00656: ATP:choline phosphotransferase | Choline + ATP -> Choline phosphate + H+ + ADP | cytosol | - | MPN532 | -
IR01064: CTP:choline-phosphate cytidylyltransferase | CTP + Choline phosphate + H+ -> Pyrophosphate + CDPcholine | cytosol | - | MPN336 | -
IR09826: phosphatidate cytidylyltransferase | CTP + H+ + phosphatidic acid (Mpn) -> Pyrophosphate + CDP-diacylglycerol (Mpn) | cytosol | - | MPN637 | -